One subsystem of EMBL GEMs Paenibacillus ihumii AT5, a genome-scale metabolic model of Paenibacillus ihumii AT5: 5 reactions and 2 genes.
The model file names no subsystems; reactions are grouped by the subsystem or pathway that their identifiers have in BiGG, VMH, KEGG or MetaCyc, so a group may be only a fragment of its pathway.

1. Allantoinase, EC 3.5.2.5
   Allantoin + H2O → Allantoate + H+  (cytosol)
   Genes: WP_055106757.1

2. Nitric oxide dioxygenase, EC 1.14.12.17
   Nicotinamide adenine dinucleotide - reduced + 2 Nitric oxide + 2 O2 → H+ + Nicotinamide adenine dinucleotide + 2 Nitrate  (cytosol)
   Genes: WP_055107632.1

3. Nitric oxide dioxygenase, EC 1.14.12.17
   Nicotinamide adenine dinucleotide phosphate - reduced + 2 Nitric oxide + 2 O2 → H+ + Nicotinamide adenine dinucleotide phosphate + 2 Nitrate  (cytosol)
   Genes: WP_055107632.1

4. Nitrite Reductase (Ubiquinole-8, periplasm)
   3 Ubiquinol-8 [cytosol] + 2 H+ [periplasm] + Nitrite [periplasm] → 3 Ubiquinone-8 [cytosol] + 2 H2O [periplasm] + Ammonium [periplasm]

5. Ureidoglycolate hydrolase, EC 3.5.3.19
   2 H+ + H2O + (-)-Ureidoglycolate → CO2 + Glyoxylate + 2 Ammonium  (cytosol)

Genes: WP_055106757.1, WP_055107632.1

Subsystem: Nitrogen metabolism